Cardiolipin Biosynthesis CL(14:0/15:1(11Z)/15:1(9Z)/20:1(13Z)) (SMP0007952, PW008810)

Organism: Saccharomyces cerevisiae
Category: Metabolite Pathway / Metabolic

Summary
The biosynthesis of cardiolipin (CL) begins in the endoplasmic reticulum. Glycerone phosphate interacts with an NADPH resulting in the release of NADP and glycerol 3-phosphate. Glycerol 3-phosphate reacts with glycerol-3-phosphate O-acyltransferase resulting in the release of 1-acyl-sn-glycerol 3-phosphate (lysophosphatidic acid or LysoPA). The resulting compound reacts with an acyl-CoA via lysophosphatidate acyltransferase, resulting in the release of a phosphatidic acid (PA or 1,2-diacyl-sn-glycerol 3-phosphate). Phosphatidic acid is transported to the mitochondrial outer membrane. Once in, it gets transported into the mitochondrial inner membrane. The phosphatidic acid reacts with cytidine triphosphate through a phosphatidate cytidyltransferase resulting in the release of a CDP-diacylglycerol (CDP-DG). The resulting compound reacts with a glycerol 3-phosphate through a CDP-diacylglycerol-glycerol-3-phosphate 3-phosphatidyltransferase resulting in the release of cytidine monophosphate and phosphatidylglycerophosphate (PGP). PGP reacts with phosphatidylglycerophosphatase GEP4 resulting in the release of phosphatidylglycerol (PG). PG reacts with a CDP-DG through a cardiolipin synthase resulting in the release of CL and cytidine monophosphate. Cardiolipin remodelling begins with the removal of an acyl chain to form 1-monolysocardiolipin (1-MLCL) via the lipase Cld1p. This is followed by the enzyme Taz1p transferring an acyl chain from a phospholipid (e.g. phosphatidylcholine) to reform cardiolipin.

Reactions and transport
1. Hydrogen Ion + Glycerone phosphate + NADPH => NADP + Glycerol 3-phosphate
2. (2E)-Hexadecenoyl-CoA + Glycerol 3-phosphate => Coenzyme A + 1-palmitoylglycerol 3-phosphate; catalyst: Glycerol-3-phosphate O-acyltransferase (GPT2, SCT1)
3. Palmityl-CoA + 1-palmitoylglycerol 3-phosphate => Coenzyme A + PA(14:0/15:1(11Z)); catalyst: oleoyl-CoA: lysophosphatidate acyltransferase (LOA1, ALE1, TGL4, SLC1, TGL5)
4. Transport: PA(14:0/15:1(11Z)) [Mitochondrial Outer Membrane] => PA(14:0/15:1(11Z)) [Inner Membrane]; transporter: Ups1/Mdm35p heterodimer (UPS1, MDM35)
5. Transport: PA(14:0/15:1(11Z)) [Endoplasmic Reticulum] => PA(14:0/15:1(11Z)) [Mitochondrial Outer Membrane]; transporter: ERMES COMPLEX (MMM1, MDM12, MDM10, MDM34)
6. Cytidine triphosphate + PA(14:0/15:1(11Z)) + Hydrogen Ion => CDP-DG(14:0/15:1(11Z)) + Pyrophosphate; catalyst: Phosphatidate cytidylyltransferase (CDS1, TAM41); EC 2.7.7.41
7. CDP-DG(14:0/15:1(11Z)) + Glycerol 3-phosphate => Cytidine monophosphate + PGP(16:0/16:0) + Hydrogen Ion; catalyst: CDP-diacylglycerol--glycerol-3-phosphate 3-phosphatidyltransferase (PGS1); EC 2.7.8.5
8. Water + PGP(16:0/16:0) => PG(16:0/16:0) + Phosphate; catalyst: Phosphatidylglycerophosphatase GEP4, mitochondrial (GEP4); EC 3.1.3.27
9. PG(16:0/16:0) + CDP-DG(15:1(9Z)/20:1(13Z)) => Cytidine monophosphate + CL(14:0/15:1(11Z)/15:1(9Z)/20:1(13Z)) + Hydrogen Ion; catalyst: Cardiolipin synthase (CMP-forming) (CRD1); EC 2.7.8.41
10. CL(14:0/15:1(11Z)/15:1(9Z)/20:1(13Z)) => CL(14:0/15:1(11Z)/15:1(9Z)/20:1(13Z)) (the change is not specified)
11. CL(14:0/15:1(11Z)/15:1(9Z)/20:1(13Z)) => 1-MLCL(0:0/16:0/16:0/16:0); catalyst: lipase Cldp1 (CENPK1137D_3078)
12. 1-MLCL(0:0/16:0/16:0/16:0) => 2-MLCL(16:0/16:0/16:0/0:0)
13. 2-MLCL(16:0/16:0/16:0/0:0) => 2-MLCL(16:0/16:0/16:0/0:0) (the change is not specified)
14. 2-MLCL(16:0/16:0/16:0/0:0) => CL(14:0/15:1(11Z)/15:1(9Z)/20:1(13Z)); catalyst: transacylase Taz1p (CENPK1137D_1833)

Proteins
Glycerol-3-phosphate O-acyltransferase 2 (GPT2, P36148); Glycerol-3-phosphate O-acyltransferase 1 (SCT1, P32784); acyl-CoA:lyso-phospholipid acyltransferase (ALE1, Q08548); Probable 1-acyl-sn-glycerol-3-phosphate acyltransferase (SLC1, P33333); Lipase 4 (TGL4, P36165); Lysophosphatidic acid:oleoyl-CoA acyltransferase 1 (LOA1, Q06508); Lipase 5 (TGL5, Q12043); CDP-diacylglycerol--glycerol-3-phosphate 3-phosphatidyltransferase (PGS1, P25578); Phosphatidate cytidylyltransferase, mitochondrial (TAM41, P53230); Phosphatidylglycerophosphatase GEP4, mitochondrial (GEP4, P38812); Protein UPS1, mitochondrial (UPS1, Q05776); Mitochondrial distribution and morphology protein 34 (MDM34, P53083); Phosphatidate cytidylyltransferase (CDS1, P38221); Mitochondrial distribution and morphology protein 35 (MDM35, O60200); Maintenance of mitochondrial morphology protein 1 (MMM1, P41800); Mitochondrial distribution and morphology protein 10 (MDM10, P18409); Mitochondrial distribution and morphology protein 12 (MDM12, Q92328); Cardiolipin synthase (CMP-forming) (CRD1, Q07560); lipase Cldp1 (CENPK1137D_3078, N1P9W4); transacylase Taz1p (CENPK1137D_1833, N1NWI7)

Metabolites
(2E)-Hexadecenoyl-CoA; 1-MLCL(0:0/16:0/16:0/16:0); 1-palmitoylglycerol 3-phosphate; 2-MLCL(16:0/16:0/16:0/0:0); CDP-DG(14:0/15:1(11Z)); CDP-DG(15:1(9Z)/20:1(13Z)); CL(14:0/15:1(11Z)/15:1(9Z)/20:1(13Z)); Coenzyme A; Cytidine monophosphate; Cytidine triphosphate; Glycerol 3-phosphate; Glycerone phosphate; Hydrogen Ion; NADP; NADPH; PA(14:0/15:1(11Z)); PG(16:0/16:0); PGP(16:0/16:0); Palmityl-CoA; Phosphate; Pyrophosphate; Water

References
PMID 8196651, PMID 7961476, PMID 15210723, PMID 7476212, PMID 8789261, PMID 9169874, PMID 11544256, PMID 8196765, PMID 24374639, PMID 7608137, PMID 1332308, PMID 8972579, PMID 8203164